# De Novo Triacylglycerol Biosynthesis TG(16:1(9Z)/18:3(6Z,9Z,12Z)/20:5(5Z,8Z,11Z,14Z,17Z)) (SMP0074347, PW075363)

Organism: Bos taurus
Category: Metabolic

## Summary
A triglyceride (TG, triacylglycerol, TAG, or triacylglyceride) is an ester derived from glycerol and three fatty acids. Triglycerides are the main constituents of body fat in humans and other animals, as well as vegetable fat. They are also present in the blood to enable the bidirectional transference of adipose fat and blood glucose from the liver, and are a major component of human skin oils (Wikipedia). De novo biosynthesis of triglycerides is also known as the phosphatidic acid pathway, and it is mainly associated with the liver and adipose tissue. All membrane-localized enzymes are coloured dark green in the image. First, dihydroxyacetone phosphate (or glycerone phosphate) from glycolysis is used by the cytosolic enzyme glycerol-3-phosphate dehydrogenase [NAD(+)] to synthesize sn-glycerol 3-phosphate. Second, the mitochondrial outer membrane enzyme glycerol-3-phosphate acyltransferase esterifies an acyl-group to the sn-1 position of sn-glycerol 3-phosphate to form 1-acyl-sn-glycerol 3-phosphate (lysophosphatidic acid or LPA). The next three steps are localized to the endoplasmic reticulum membrane. The enzyme 1-acyl-sn-glycerol-3-phosphate acyltransferase converts LPA into phosphatidic acid (1,2-diacyl-sn-glycerol 3-phosphate) by esterifying an acyl-group to the sn-2 position of the glycerol backbone. Next, magnesium-dependent phosphatidate phosphatase catalyzes the conversion of phosphatidic acid into diacylglycerol. Last, the enzyme diacylglycerol O-acyltransferase synthesizes triacylglycerol from diacylglycerol and a fatty acyl-CoA.

## Reactions and transport
1. NADH + Dihydroxyacetone phosphate + Hydrogen Ion => NAD + Glycerol 3-phosphate; catalyst: Glycerol-3-phosphate dehydrogenase [NAD(+)], cytoplasmic (GPD1)
2. Palmitoleyl-CoA + Glycerol 3-phosphate => Coenzyme A + LPA(16:1(9Z)/0:0); catalyst: Dihydroxyacetone phosphate acyltransferase (GNPAT)
3. Transport: LPA(16:1(9Z)/0:0) [Mitochondrial Outer Membrane] => LPA(16:1(9Z)/0:0) [Endoplasmic Reticulum Membrane]
4. LPA(16:1(9Z)/0:0) + gamma-Linolenoyl-CoA => Coenzyme A + PA(16:1(9Z)/18:3(6Z,9Z,12Z)); catalyst: 1-acyl-sn-glycerol-3-phosphate acyltransferase alpha (AGPAT1)
5. PA(16:1(9Z)/18:3(6Z,9Z,12Z)) + Water => DG(16:1(9Z)/18:3(6Z,9Z,12Z)/0:0) + Phosphate; catalyst: Lipin 1 (LPIN1)
6. Eicosapentaenoyl-CoA + DG(16:1(9Z)/18:3(6Z,9Z,12Z)/0:0) => Coenzyme A + TG(16:1(9Z)/18:3(6Z,9Z,12Z)/20:5(5Z,8Z,11Z,14Z,17Z)); catalyst: Diacylglycerol O-acyltransferase 1 (DGAT1)

## Linked pathways
Glycolysis via Dihydroxyacetone phosphate

## Proteins
Glycerol-3-phosphate dehydrogenase [NAD(+)], cytoplasmic (GPD1, Q5EA88); Dihydroxyacetone phosphate acyltransferase (GNPAT, A4IF87); Lipin 1 (LPIN1, E1BPE8); Diacylglycerol O-acyltransferase 1 (DGAT1, Q8MK44); 1-acyl-sn-glycerol-3-phosphate acyltransferase alpha (AGPAT1, Q95JH2)

## Metabolites
Coenzyme A; DG(16:1(9Z)/18:3(6Z,9Z,12Z)/0:0); Dihydroxyacetone phosphate; Eicosapentaenoyl-CoA; Glycerol 3-phosphate; Hydrogen Ion; LPA(16:1(9Z)/0:0); NAD; NADH; PA(16:1(9Z)/18:3(6Z,9Z,12Z)); Palmitoleyl-CoA; Phosphate; TG(16:1(9Z)/18:3(6Z,9Z,12Z)/20:5(5Z,8Z,11Z,14Z,17Z)); Water; gamma-Linolenoyl-CoA